Peptidoglycan biosynthesis in Lentilactobacillus buchneri ATCC 11577
Subsystem of Lactobacillus buchneri ATCC 11577 (Tjmoutinho/Lactobacillus), a genome-scale metabolic model of Lentilactobacillus buchneri ATCC 11577. It holds 7 reactions and 6 genes.
The model file names no subsystems; reactions are grouped by the subsystem or pathway that their identifiers have in BiGG, VMH, KEGG or MetaCyc, so a group may be only a fragment of its pathway.

reaction | equation | compartment | EC | gene rule | PMID
rxn02009_c: UDP-N-acetylmuramoyl-L-alanyl-D-glutamate:L-lysine gamma-ligase (ADP-forming) | ATP + L-Lysine + UDP-N-acetylmuramoyl-L-alanyl-D-glutamate <=> ADP + Phosphate + H+ + UDP-N-acetylmuramoyl-L-alanyl-D-glutamyl-L-lysine | cytosol | 6.3.2.7 | 525318_._3_._peg_._2263 | -
rxn03901_c: Undecaprenyl-diphosphate phosphohydrolase | H2O + Bactoprenyl diphosphate => Phosphate + 2 H+ + Undecaprenylphosphate | cytosol | 3.6.1.27 | 525318_._3_._peg_._440 | -
rxn03903_c: UDPMurAc(oyl-L-Ala-D-gamma-Glu-L-Lys-D-Ala-D-Ala):undecaprenyl-phosphate phospho-N-acetylmuramoyl-pentapeptide-transferase | Undecaprenylphosphate + UDPMurAc(oyl-L-Ala-D-gamma-Glu-L-Lys-D-Ala-D-Ala) <=> UMP + MurAc(oyl-L-Ala-D-gamma-Glu-L-Lys-D-Ala-D-Ala)-diphospho- undecaprenol | cytosol | 2.7.8.13 | 525318_._3_._peg_._2591 | -
rxn03904_c: UDP-N-acetylmuramoyl-L-alanyl-gamma-D-glutamyl-meso-2,6-diaminopimeloyl-D-alanyl-D-alanine:undecaprenyl-phosphate phospho-N-acetylmuramoyl-pentapeptide-transferase | Undecaprenylphosphate + UDP-N-acetylmuramoyl-L-alanyl-D-glutamyl-6-carboxy-L-lysyl-D-alanyl- D-alanine <=> UMP + Undecaprenyl-diphospho-N-acetylmuramoyl-L-alanyl-D-glutamyl-meso-2-6-diaminopimeloyl-D-alanyl-D-alanine | cytosol | 2.7.8.13 | 525318_._3_._peg_._2591 | -
rxn03408_c: UDP-N-acetyl-D-glucosamine:undecaprenyl-diphospho-N-acetylmuramoyl-L-alanyl-gamma-D-glutamyl-meso-2,6-diaminopimeloyl-D-alanyl-D-alanine 4-beta-N-acetylglucosaminlytransferase | UDP-N-acetylglucosamine + Undecaprenyl-diphospho-N-acetylmuramoyl-L-alanyl-D-glutamyl-meso-2-6-diaminopimeloyl-D-alanyl-D-alanine <=> UDP + Undecaprenyl-diphospho-N-acetylmuramoyl--N-acetylglucosamine-L-ala-D-glu-meso-2-6-diaminopimeloyl-D-ala-D-ala | cytosol | 2.4.1.227 | 525318_._3_._peg_._2589 | -
rxn03933_c: UDP-N-acetyl-D-glucosamine:N-acetyl-alpha-D-muramyl(oyl-L-Ala-gamma-D-Glu-L-Lys-D-Ala-D-Ala)-diphosphoundecaprenol 4-beta-N-acetylglucosaminlytransferase | UDP-N-acetylglucosamine + MurAc(oyl-L-Ala-D-gamma-Glu-L-Lys-D-Ala-D-Ala)-diphospho- undecaprenol <=> UDP + Undecaprenyl-diphospho-N-acetylmuramoyl-(N-acetylglucosamine)-L-alanyl-gamma-D-glutamyl-L-lysyl-D-alanyl-D-alanine | cytosol | 2.4.1.227 | 525318_._3_._peg_._2589 | -
rxn03407_c: Undecaprenyl-diphospho-N-acetylmuramoyl-(N-acetylglucosamine)-L-alanyl-gamma-D-glutamyl-L-lysyl-D-alanyl-D-alanine:ammonia ligase (ADP-forming) | ATP + NH3 + Undecaprenyl-diphospho-N-acetylmuramoyl-(N-acetylglucosamine)-L-alanyl-gamma-D-glutamyl-L-lysyl-D-alanyl-D-alanine => ADP + Phosphate + H+ + Undecaprenyl-diphospho-N-acetylmuramoyl-(N-acetylglucosamine)-L-alanyl-D-isoglutaminyl-L-lysyl-D-alanyl-D-alanine | cytosol | 6.3.5.- | 525318_._3_._peg_._2254 or 525318_._3_._peg_._544 | -

Genes: 525318_._3_._peg_._2589, 525318_._3_._peg_._2591, 525318_._3_._peg_._2263, 525318_._3_._peg_._2254, 525318_._3_._peg_._544, 525318_._3_._peg_._440